Generated by homology with MetaCyc database (JunGeng/Microbiota-D3): C4 photosynthetic carbon assimilation cycle, PEPCK type
Organism: an organism or community that the file does not name
4 reactions and 5 genes.

- 2-oxoglutarate + L-alanine <=> L-glutamate + pyruvate in the system. alanine aminotransferase;alanine:2-oxoglutarate aminotransferase;alanine transaminase;glutamatemdashpyruvate aminotransferase;L-alanine:2-oxoglutarate aminotransferase (EC 2.6.1.2), encoded by WP_024852513.1. Rhea 19456; KEGG R00258.
- 2-oxoglutarate + L-aspartate <=> L-glutamate + oxaloacetate in the system. aspartate aminotransferase;aspartate transaminase (EC 2.6.1.1), encoded by WP_024852558.1. Rhea 21827; KEGG R00355.
- ATP + oxaloacetate => ADP + CO2 + phosphoenolpyruvate in the system. phosphoenolpyruvate carboxykinase (ATP) (EC 4.1.1.49), encoded by WP_024854038.1. Rhea 18618; KEGG R00341.
- (S)-malate + NADP+ => CO2 + NADPH + pyruvate in the system. malate dehydrogenase (oxaloacetate-decarboxylating) (NADP+) (EC 1.1.1.40), encoded by WP_024852567.1 or WP_024853874.1. Rhea 18254; KEGG R00216.